A KEGG organism pathway
Organism: Arthrobacter sp. Rue61a (Prokaryotes > Bacteria > Actinomycetota > Arthrobacter)
Genes are placed on KEGG's reference pathway by orthology. The organism may not use every step.

Reaction sequence 1 (genes listed for only part of it)
(1) L-Leucine <=> 4-Methyl-2-oxopentanoate. L-Leucine + 2-Oxoglutarate <=> 4-Methyl-2-oxopentanoate + L-Glutamate (R01090, EC 2.6.1.42). Catalysed by branched-chain amino acid aminotransferase: ilvE (ARUE_c26520).
(2) 4-Methyl-2-oxopentanoate + Enzyme N6-(lipoyl)lysine => [Dihydrolipoyllysine-residue (2-methylpropanoyl)transferase] S-(3-methylbutanoyl)dihydrolipoyllysine. 4-Methyl-2-oxopentanoate + Thiamin diphosphate <=> 3-Methyl-1-hydroxybutyl-ThPP + CO2 (R07601, EC 1.2.4.4). Catalysed by 2-oxoisovalerate dehydrogenase E1 component subunit alpha: pdhA1 (ARUE_c14350), pdhA2 (ARUE_c26930), pdhA3 (ARUE_c33000), pdhA4 (ARUE_c40360); 2-oxoisovalerate dehydrogenase E1 component subunit beta: pdhB1 (ARUE_c14360), pdhB2 (ARUE_c26940), pdhB3 (ARUE_c32990), pdhB4 (ARUE_c40350). Then: 3-Methyl-1-hydroxybutyl-ThPP + Enzyme N6-(lipoyl)lysine <=> [Dihydrolipoyllysine-residue (2-methylpropanoyl)transferase] S-(3-methylbutanoyl)dihydrolipoyllysine + Thiamin diphosphate (R07602, EC 1.2.4.4). Catalysed by 2-oxoisovalerate dehydrogenase E1 component subunit alpha: pdhA1, pdhA2, pdhA3, pdhA4; 2-oxoisovalerate dehydrogenase E1 component subunit beta: pdhB1, pdhB2, pdhB3, pdhB4.
(3) [Dihydrolipoyllysine-residue (2-methylpropanoyl)transferase] S-(3-methylbutanoyl)dihydrolipoyllysine => 3-Methylbutanoyl-CoA + Enzyme N6-(dihydrolipoyl)lysine. 3-Methylbutanoyl-CoA + Enzyme N6-(dihydrolipoyl)lysine <=> CoA + [Dihydrolipoyllysine-residue (2-methylpropanoyl)transferase] S-(3-methylbutanoyl)dihydrolipoyllysine (R04097, EC 2.3.1.168). Catalysed by 2-oxoisovalerate dehydrogenase E2 component (dihydrolipoyl transacylase): pdhC1 (ARUE_c14370), pdhC2 (ARUE_c32980), pdhC3 (ARUE_c40340).
(4) Enzyme N6-(dihydrolipoyl)lysine => Enzyme N6-(lipoyl)lysine. Enzyme N6-(dihydrolipoyl)lysine + NAD+ <=> Enzyme N6-(lipoyl)lysine + NADH + H+ (R07618, EC 1.8.1.4). Catalysed by dihydrolipoyl dehydrogenase: bfmBC (ARUE_c16600).
(5) From the product of step 3: 3-Methylbutanoyl-CoA => 3-Methylcrotonyl-CoA. Reaction R04095. No gene is listed for this step.
(6) 3-Methylcrotonyl-CoA => 3-Methylglutaconyl-CoA. ATP + 3-Methylcrotonyl-CoA + HCO3- <=> ADP + Orthophosphate + 3-Methylglutaconyl-CoA (R04138, EC 6.4.1.4). Catalysed by 3-methylcrotonyl-CoA carboxylase alpha subunit: accA (ARUE_c14420); 3-methylcrotonyl-CoA carboxylase beta subunit: mccb (ARUE_c14410).
(7) 3-Methylglutaconyl-CoA <=> (S)-3-Hydroxy-3-methylglutaryl-CoA. Reaction R02085. No gene is listed for this step.
(8) (S)-3-Hydroxy-3-methylglutaryl-CoA => Acetoacetate. (S)-3-Hydroxy-3-methylglutaryl-CoA <=> Acetyl-CoA + Acetoacetate (R01360, EC 4.1.3.4). Catalysed by hydroxymethylglutaryl-CoA lyase: yngG (ARUE_c42780).

Further reactions
  Propanoyl-CoA => (S)-Methylmalonyl-CoA. ATP + Propanoyl-CoA + HCO3- <=> ADP + Orthophosphate + (S)-Methylmalonyl-CoA (R01859, EC 6.4.1.3). Catalysed by propionyl-CoA carboxylase beta subunit: pccB (ARUE_c13340); acetyl-CoA/propionyl-CoA/long-chain acyl-CoA carboxylase, biotin carboxylase, biotin carboxyl carrier protein: bccA1 (ARUE_c00510), bccA2 (ARUE_c13260).
  3-Methyl-2-oxobutanoic acid + Thiamin diphosphate => 2-Methyl-1-hydroxypropyl-ThPP. 3-Methyl-2-oxobutanoic acid + Thiamin diphosphate <=> 2-Methyl-1-hydroxypropyl-ThPP + CO2 (R07599, EC 1.2.4.4). Catalysed by 2-oxoisovalerate dehydrogenase E1 component subunit alpha: pdhA1, pdhA2, pdhA3, pdhA4; 2-oxoisovalerate dehydrogenase E1 component subunit beta: pdhB1, pdhB2, pdhB3, pdhB4.
  2-Methyl-1-hydroxypropyl-ThPP + Enzyme N6-(lipoyl)lysine <=> [Dihydrolipoyllysine-residue (2-methylpropanoyl)transferase] S-(2-methylpropanoyl)dihydrolipoyllysine + Thiamin diphosphate (R07600, EC 1.2.4.4). Catalysed by 2-oxoisovalerate dehydrogenase E1 component subunit alpha: pdhA1, pdhA2, pdhA3, pdhA4; 2-oxoisovalerate dehydrogenase E1 component subunit beta: pdhB1, pdhB2, pdhB3, pdhB4.
  (S)-3-Methyl-2-oxopentanoic acid + Thiamin diphosphate => 2-Methyl-1-hydroxybutyl-ThPP. (S)-3-Methyl-2-oxopentanoic acid + Thiamin diphosphate <=> 2-Methyl-1-hydroxybutyl-ThPP + CO2 (R07603, EC 1.2.4.4). Catalysed by 2-oxoisovalerate dehydrogenase E1 component subunit alpha: pdhA1, pdhA2, pdhA3, pdhA4; 2-oxoisovalerate dehydrogenase E1 component subunit beta: pdhB1, pdhB2, pdhB3, pdhB4.
  Enzyme N6-(lipoyl)lysine + 2-Methyl-1-hydroxybutyl-ThPP => [Dihydrolipoyllysine-residue (2-methylpropanoyl)transferase] S-(2-methylbutanoyl)dihydrolipoyllysine + Thiamin diphosphate. 2-Methyl-1-hydroxybutyl-ThPP + Enzyme N6-(lipoyl)lysine <=> [Dihydrolipoyllysine-residue (2-methylpropanoyl)transferase] S-(2-methylbutanoyl)dihydrolipoyllysine + Thiamin diphosphate (R07604, EC 1.2.4.4). Catalysed by 2-oxoisovalerate dehydrogenase E1 component subunit alpha: pdhA1, pdhA2, pdhA3, pdhA4; 2-oxoisovalerate dehydrogenase E1 component subunit beta: pdhB1, pdhB2, pdhB3, pdhB4.
  [Dihydrolipoyllysine-residue (2-methylpropanoyl)transferase] S-(2-methylbutanoyl)dihydrolipoyllysine => (S)-2-Methylbutanoyl-CoA + Enzyme N6-(dihydrolipoyl)lysine. (S)-2-Methylbutanoyl-CoA + Enzyme N6-(dihydrolipoyl)lysine <=> CoA + [Dihydrolipoyllysine-residue (2-methylpropanoyl)transferase] S-(2-methylbutanoyl)dihydrolipoyllysine (R03174, EC 2.3.1.168). Catalysed by 2-oxoisovalerate dehydrogenase E2 component (dihydrolipoyl transacylase): pdhC1, pdhC2, pdhC3.
  (S)-2-Methylbutanoyl-CoA => 2-Methylbut-2-enoyl-CoA. (S)-2-Methylbutanoyl-CoA + Acceptor <=> 2-Methylbut-2-enoyl-CoA + Reduced acceptor (R03172, EC 1.3.8.5). Catalysed by short-chain 2-methylacyl-CoA dehydrogenase: ARUE_c14430.
  2-Methylbut-2-enoyl-CoA => (2S,3S)-3-Hydroxy-2-methylbutanoyl-CoA. (2S,3S)-3-Hydroxy-2-methylbutanoyl-CoA <=> 2-Methylbut-2-enoyl-CoA + H2O (R04204, EC 4.2.1.17). Catalysed by enoyl-CoA hydratase: echA (ARUE_c04720).
  2-Methylacetoacetyl-CoA => Propanoyl-CoA + Acetyl-CoA. Propanoyl-CoA + Acetyl-CoA <=> CoA + 2-Methylacetoacetyl-CoA (R00927, EC 2.3.1.16). Catalysed by acetyl-CoA acyltransferase: ARUE_c17010.
  Acetyl-CoA <=> Acetoacetyl-CoA. 2 Acetyl-CoA <=> CoA + Acetoacetyl-CoA (R00238, EC 2.3.1.16, 2.3.1.9). Catalysed by acetyl-CoA C-acetyltransferase: ARUE_c04390, fadA (ARUE_c12140), ARUE_c22670, fadI (ARUE_c22960), ARUE_c31070; acetyl-CoA acyltransferase: ARUE_c17010.
  [Dihydrolipoyllysine-residue (2-methylpropanoyl)transferase] S-(2-methylpropanoyl)dihydrolipoyllysine => 2-Methylpropanoyl-CoA + Enzyme N6-(dihydrolipoyl)lysine. 2-Methylpropanoyl-CoA + Enzyme N6-(dihydrolipoyl)lysine <=> CoA + [Dihydrolipoyllysine-residue (2-methylpropanoyl)transferase] S-(2-methylpropanoyl)dihydrolipoyllysine (R02662, EC 2.3.1.168). Catalysed by 2-oxoisovalerate dehydrogenase E2 component (dihydrolipoyl transacylase): pdhC1, pdhC2, pdhC3.
  2-Methylpropanoyl-CoA => 2-Methylprop-2-enoyl-CoA. 2-Methylpropanoyl-CoA + Acceptor <=> 2-Methylprop-2-enoyl-CoA + Reduced acceptor (R02661, EC 1.3.8.5). Catalysed by short-chain 2-methylacyl-CoA dehydrogenase: ARUE_c14430.
  2-Methylprop-2-enoyl-CoA => (S)-3-Hydroxyisobutyryl-CoA. 2-Methylprop-2-enoyl-CoA + H2O <=> (S)-3-Hydroxyisobutyryl-CoA (R04224, EC 4.2.1.17). Catalysed by enoyl-CoA hydratase: echA.
  (S)-3-Hydroxyisobutyrate <=> (S)-Methylmalonate semialdehyde. (S)-3-Hydroxyisobutyrate + NAD+ <=> (S)-Methylmalonate semialdehyde + NADH + H+ (R05066, EC 1.1.1.31). Catalysed by 3-hydroxyisobutyrate dehydrogenase: ARUE_c02530, mmsB1 (ARUE_c04710), mmsB2 (ARUE_c06160), ARUE_c19190.
  (S)-Methylmalonate semialdehyde => Methylmalonate. (S)-Methylmalonate semialdehyde + NAD+ + H2O <=> Methylmalonate + NADH + H+ (R03869, EC 1.2.1.3). Catalysed by aldehyde dehydrogenase (NAD+): ARUE_c18820.
  3-Methylcrotonyl-CoA <=> 3-Hydroxyisovaleryl-CoA. 3-Hydroxyisovaleryl-CoA <=> 3-Methylcrotonyl-CoA + H2O (R04137, EC 4.2.1.17). Catalysed by enoyl-CoA hydratase: echA.
  Acetoacetate <=> Acetoacetyl-CoA. Succinyl-CoA + Acetoacetate <=> Succinate + Acetoacetyl-CoA (R00410, EC 2.8.3.5). Catalysed by 3-oxoacid CoA-transferase subunit A: scoA1 (ARUE_c04410), scoA2 (ARUE_c14440); 3-oxoacid CoA-transferase subunit B: lpsJ (ARUE_c04400), scoB (ARUE_c14450).
  L-Valine <=> 3-Methyl-2-oxobutanoic acid. L-Valine + 2-Oxoglutarate <=> 3-Methyl-2-oxobutanoic acid + L-Glutamate (R01214, EC 2.6.1.42). Catalysed by branched-chain amino acid aminotransferase: ilvE.
  2-Methyl-3-oxopropanoate => Propanoyl-CoA. 2-Methyl-3-oxopropanoate + CoA + NAD+ <=> Propanoyl-CoA + CO2 + NADH + H+ (R00922, EC 1.2.1.27). Catalysed by malonate-semialdehyde dehydrogenase (acetylating) / methylmalonate-semialdehyde dehydrogenase: mmsA (ARUE_c04690), iolA1 (ARUE_c20730), iolA2 (ARUE_c21330).
  L-Isoleucine <=> (S)-3-Methyl-2-oxopentanoic acid. L-Isoleucine + 2-Oxoglutarate <=> (S)-3-Methyl-2-oxopentanoic acid + L-Glutamate (R02199, EC 2.6.1.42). Catalysed by branched-chain amino acid aminotransferase: ilvE.
  L-3-Aminoisobutanoate <=> (S)-Methylmalonate semialdehyde. L-Alanine + (S)-Methylmalonate semialdehyde <=> Pyruvate + L-3-Aminoisobutanoate (R04187, EC 2.6.1.18). Catalysed by beta-alanine--pyruvate transaminase: ARUE_c36090.
  L-3-Aminoisobutanoate <=> (S)-Methylmalonate semialdehyde. L-3-Aminoisobutanoate + 2-Oxoglutarate <=> (S)-Methylmalonate semialdehyde + L-Glutamate (R04188, EC 2.6.1.22). Catalysed by 4-aminobutyrate aminotransferase / (S)-3-amino-2-methylpropionate transaminase / 5-aminovalerate transaminase: gabT (ARUE_c32180).

Name of this pathway: Valine, leucine and isoleucine degradation - Arthrobacter sp. Rue61a
KEGG pathway arr00280
Class: Metabolism > Amino acid metabolism
